AGORA2 Escherichia coli KTE160: Pentose and glucuronate interconversions
Organism: Escherichia coli KTE160
30 reactions and 59 genes.

1. 2-dehydro-3-deoxy-D-pentonate aldolase
   2-Dehydro-3-deoxy-L-pentonate <-> glycolaldehyde + Pyruvate  (cytosol)
   Genes: WP_001198717.1 or WP_001116468.1

2. 2-Dehydro-3-deoxy-D-fuconate glycolaldehyde
   2-Dehydro-3-deoxy-D-fuconate <-> (R)-lactaldehyde + Pyruvate  (cytosol)
   Genes: WP_001198717.1 or WP_001116468.1

3. lacaldehyde reductase (R-propane-1,2-diol forming), EC 1.1.1.77
   H+ + (R)-lactaldehyde + NADH <-> (R)-propane-1,2-diol + NAD+  (cytosol)
   Genes: WP_001350150.1 or WKE_RS09200

4. arabinose-5-phosphate isomerase, EC 5.3.1.13
   D-ribulose 5-phosphate(2-) <-> D-Arabinose 5-phosphate  (cytosol)
   Genes: (WKE_RS06955 or WKE_RS08305 or WKE_RS09005) or WKE_RS08855

5. ATP:D-arabinose 5-phosphotransferase
   D-Arabinose + ATP <-> ADP + D-Arabinose 5-phosphate + H+  (cytosol)
   Genes: WKE_RS04190 or WKE_RS03455

6. altronate hydrolase, EC 4.2.1.7
   D-Altronate -> 2-Dehydro-3-deoxy-D-gluconate + H2O  (cytosol)
   Genes: WKE_RS07550 or WP_001199372.1

7. 2-dehydro-3-deoxygluconokinase, EC 2.7.1.178, 2.7.1.45
   2-Dehydro-3-deoxy-D-gluconate + ATP -> 2-Dehydro-3-deoxy-D-gluconate 6-phosphate + ADP + H+  (cytosol)
   Genes: WKE_RS05160

8. 2-deoxy-D-gluconate 3-dehydrogenase
   2-Dehydro-3-deoxy-D-gluconate + NAD+ <-> 2,5-Diketo-3-deoxy-D-gluconate + H+ + NADH  (cytosol)
   Genes: WKE_RS00290 or WP_000602503.1 or WKE_RS08860

9. L-arabinose isomerase, EC 5.3.1.4
   L-arabinose <-> L-Ribulose  (cytosol)
   Genes: (WKE_RS22105 or WP_000151731.1) or (WKE_RS12570 or WP_001170643.1 or WKE_RS15105 or WKE_RS12650)

10. 2-deoxy-D-gluconate 3-dehydrogenase
   2-Deoxy-D-gluconate + NAD+ <-> 3-Dehydro-2-deoxy-D-gluconate + H+ + NADH  (cytosol)
   Genes: WKE_RS08860 or WKE_RS00290 or WP_000602503.1

11. D ribose aldose ketose isomerase
   D-ribose <-> D-ribulose  (cytosol)
   Genes: WKE_RS16530

12. L-Galactono-1,4-lactone:oxygen 3-oxidoreductase
   L-Galactono-1,4-lactone + O2 <-> L-ascorbate + Hydrogen peroxide + H+  (cytosol)
   Genes: WP_000853959.1

13. D-Gluconate:NAD+ 5-oxidoreductase
   D-gluconate + NAD+ <-> 5-Dehydro-D-gluconate + H+ + NADH  (cytosol)
   Genes: WP_000345753.1

14. D-Galactono-1,4-lactone hydroxyacylhydrolase
   gamma-D-Galactonolactone + H2O <-> D-Galactonate + H+  (cytosol)
   Genes: WP_000635528.1

15. ATP:D-galacturonate 1-phosphotransferase
   ATP + D-Galacturonate <-> ADP + D-Galacturonate 1-phosphate  (cytosol)
   Genes: WP_001295424.1

16. glucuronate isomerase (D-glucuronate), EC 5.3.1.12
   D-glucuronate <-> D-Fructuronate  (cytosol)
   Genes: WP_000187442.1 or WKE_RS07545

17. Mannonate oxidoreductase, EC 1.1.1.57
   D-Mannonate + NAD+ <-> D-Fructuronate + H+ + NADH  (cytosol)
   Genes: (WKE_RS15510 or WKE_RS22785 or WP_000526706.1 or WKE_RS07990 or WP_001305177.1) or (WP_001305101.1 or WP_000208194.1)

18. glucuronate isomerase (D-galacturonate), EC 5.3.1.12
   D-Galacturonate <-> D-Tagaturonate  (cytosol)
   Genes: WKE_RS07545 or WP_000187442.1

19. tagaturonate reductase, EC 1.1.1.58
   D-Altronate + NAD+ <-> H+ + NADH + D-Tagaturonate  (cytosol)
   Genes: WP_000854660.1 or WKE_RS15635

20. 3-keto-L-gulonate 6-phosphate decarboxylase, EC 4.1.1.85
   3-keto-L-gulonate-6-phosphate + H+ -> CO2 + L-Xylulose 5-phosphate  (cytosol)
   Genes: WKE_RS01495

21. L-ribulose-5-phosphate 3-epimerase, EC 5.1.3.22, 5.-.-.-
   L-Ribulose 5-phosphate <-> L-Xylulose 5-phosphate  (cytosol)
   Genes: 1169395.3.3553_38.peg or 1169395.3.4519_37.peg or 1169395.3.4676_38.peg

22. D-mannonate hydrolyase, EC 4.2.1.8
   D-Mannonate -> 2-Dehydro-3-deoxy-D-gluconate + H2O  (cytosol)
   Genes: WKE_RS22790 or WP_000438582.1

23. ATP:D-ribulose-5-phosphate 1-phosphotransferase, EC 2.7.1.19
   ATP + D-ribulose 5-phosphate(2-) <-> ADP + H+ + D-Ribulose 1,5-bisphosphate  (cytosol)
   Genes: WP_001274684.1 or (WKE_RS02295 or WKE_RS22460)

24. L-ribulose-phosphate 4-epimerase, EC 5.1.3.4
   L-Ribulose 5-phosphate <-> D-xylulose 5-phosphate(2-)  (cytosol)
   Genes: WKE_RS22110 or WP_000893156.1 or WP_000888695.1

25. Rhamnulokinase, EC 2.7.1.5
   ATP + L-xylulose <-> ADP + H+ + L-Xylulose 1-phosphate  (cytosol)
   Genes: WKE_RS03110 or WP_000144110.1

26. UDP-glucose 4,6-hydro-lyase (UDP-4-dehydro-6-deoxy-D-glucose-forming)
   UDPglucose <-> H2O + UDP-4-dehydro-6-deoxy-D-glucose  (cytosol)
   Genes: WP_000438582.1 or WKE_RS22790

27. UDPglucoseNAD+ oxidoreductase, EC 1.1.1.22
   H2O + 2 NAD+ + UDPglucose <-> 3 H+ + 2 NADH + UDP-D-glucuronate  (cytosol)
   Genes: WP_000704861.1 or WKE_RS12665

28. xylose isomerase, EC 5.3.1.5
   aldehydo-D-xylose <-> D-xylulose  (cytosol)
   Genes: (WKE_RS04965 or WP_001149592.1) or (WKE_RS02455 or WP_000789981.1)

29. 3-Dehydro-L-gulonate:NAD+ 2-oxidoreductase, EC 1.1.1.130
   3-dehydro-L-gulonate + NADP+ <-> (4R,5S)-4,5,6-trihydroxy-2,3-dioxohexanoate + H+ + NADPH  (cytosol)
   Genes: WKE_RS04915 or WKE_RS04915

30. 2,3 dioxo-L-gulonate reductase, EC 1.1.1.-
   (4R,5S)-4,5,6-trihydroxy-2,3-dioxohexanoate + H+ + NADH -> 3-dehydro-L-gulonate + NAD+  (cytosol)
   Genes: WKE_RS04915 or WKE_RS04915